AGORA2 Escherichia coli DEC3A: Tryptophan metabolism
Organism: Escherichia coli DEC3A
18 reactions and 26 genes.

1. 5-Hydroxy-L-Tryptophan Decarboxy-Lyase, EC 4.1.1.28
   5-hydroxy-L-tryptophan + H+ -> CO2 + Serotonin  (cytosol)
   Genes: BD49_RS02970 or WP_001005582.1

2. 5-Hydroxykynurenamine Decarboxy-Lyase, EC 4.1.1.28
   5-hydroxykynurenine + H+ -> 5-Hydroxykynurenamine + CO2  (cytosol)
   Genes: BD49_RS02970 or WP_001005582.1

3. Acetyl Coenzyme A C-Acetyltransferase, EC 2.3.1.9
   2 Acetyl-CoA <-> Acetoacetyl-CoA + CoA  (cytosol)
   Genes: (BD49_RS10615 or WP_000438736.1 or WP_000531969.1 or BD49_RS24045) or (BD49_RS10615 or BD49_RS08470 or WP_000656027.1 or BD49_RS24045)

4. anthranilate synthase, EC 4.1.3.27
   chorismate + L-glutamine -> anthranilate + L-glutamate + H+ + Pyruvate  (cytosol)
   Genes: 868143.3.2095_1.peg or 868143.3.2096_2_5.peg

5. anthranilate phosphoribosyltransferase, EC 2.4.2.18
   anthranilate + 5-Phospho-alpha-D-ribose 1-diphosphate -> Diphosphate + N-(5-Phospho-D-ribosyl)anthranilate  (cytosol)
   Genes: 868143.3.2096_2_5.peg

6. phosphoribosylanthranilate isomerase, EC 5.3.1.24
   N-(5-Phospho-D-ribosyl)anthranilate <-> 1-(2-Carboxyphenylamino)-1-deoxy-D-ribulose 5-phosphate  (cytosol)
   Genes: 868143.3.2097_9_6.peg

7. indole-3-glycerol-phosphate synthase, EC 4.1.1.48
   1-(2-Carboxyphenylamino)-1-deoxy-D-ribulose 5-phosphate + H+ -> C-(3-Indolyl)-glycerol 3-phosphate + CO2 + H2O  (cytosol)
   Genes: 868143.3.2097_9_6.peg

8. tryptophan synthase (indoleglycerol phosphate), EC 4.2.1.20
   C-(3-Indolyl)-glycerol 3-phosphate + L-serine -> Glyceraldehyde 3-phosphate + H2O + L-tryptophan  (cytosol)
   Genes: 868143.3.2098_11.peg or 868143.3.2099_10.peg

9. (1S,2R)-1-C-(indol-3-yl)glycerol 3-phosphate, EC 4.2.1.20
   C-(3-Indolyl)-glycerol 3-phosphate <-> Glyceraldehyde 3-phosphate + Indole  (cytosol)
   Genes: (BD49_RS15420 and BD49_RS15425) or BD49_RS23205

10. tryptophan synthase (indole), EC 4.2.1.122, 4.2.1.20
   Indole + L-serine -> H2O + L-tryptophan  (cytosol)
   Genes: (BD49_RS15420 and BD49_RS15425) or BD49_RS23205

11. L-Tryptophan Decarboxy-Lyase, EC 4.1.1.28
   H+ + L-tryptophan -> CO2 + Tryptamine  (cytosol)
   Genes: BD49_RS02970 or WP_001005582.1

12. Tryptophan 2-monooxygenase, EC 1.13.12.3
   O2 + L-tryptophan -> CO2 + H2O + Indole-3-acetamide  (cytosol)

13. Tryptophanase (L-tryptophan) irreversible
   H2O + L-tryptophan -> Indole + Ammonium + Pyruvate  (cytosol)

14. anthranilate synthase 2, EC 4.1.3.27
   chorismate + Ammonium -> anthranilate + H2O + H+ + Pyruvate  (cytosol)
   Genes: (BD49_RS15435 and BD49_RS15440) or (BD49_RS23390 or WP_000052201.1)

15. 5-(2-Formylethyl)-4,6-dihydroxypicolinate: NADP+ Oxidoreductase
   5-(beta-Formylethyl)-4,6-dihydroxypicolinate + H2O + NADP+ <-> 5-(beta-Carboxyethyl)-4,6-dihydroxypicolinate + 2 H+ + NADPH  (cytosol)
   Genes: BD49_RS05445 or WP_000799956.1

16. 5-(2-Formylethyl)-4,6-dihydroxypicolinate: NAD+ Oxidoreductase
   5-(beta-Formylethyl)-4,6-dihydroxypicolinate + H2O + NAD+ <-> 5-(beta-Carboxyethyl)-4,6-dihydroxypicolinate + 2 H+ + NADH  (cytosol)
   Genes: WP_000799956.1 or BD49_RS05445

17. Catalase, EC 1.11.1.6
   2 3-hydroxyanthranilate + 4 O2 -> Cinnavalininate + 2 Hydrogen peroxide + 4 H+ + 2 superoxide  (cytosol)
   Genes: BD49_RS14505 or BD49_RS03030 or WP_000488340.1

18. Picolinic Acid Decarboxylase, EC 4.1.1.45
   cis,cis-2-amino-3-(3-oxoprop-1-enyl)but-2-enedioate + H+ -> 2-aminomuconate 6-semialdehyde(1-) + CO2  (cytosol)
   Genes: WP_001301499.1

Genes: BD49_RS02970, WP_001005582.1, BD49_RS10615, WP_000438736.1, WP_000531969.1, BD49_RS24045, BD49_RS08470, WP_000656027.1, 868143.3.2096_2_5.peg, 868143.3.2095_1.peg, BD49_RS15435, BD49_RS15440, BD49_RS23390, WP_000052201.1, BD49_RS05445, WP_000799956.1, BD49_RS14505, BD49_RS03030, WP_000488340.1, 868143.3.2097_9_6.peg, WP_001301499.1, 868143.3.2098_11.peg, 868143.3.2099_10.peg, BD49_RS15420, BD49_RS15425, BD49_RS23205